AGORA2 Bacteroides vulgatus ERR2221272: Methionine and cysteine metabolism
Organism: Bacteroides vulgatus ERR2221272
15 reactions and 15 genes.

1. S-adenosylhomocysteine nucleosidase reversible, EC 3.2.2.9
   S-Adenosyl-L-homocysteine + H2O <=> Adenine + S-Ribosyl-L-homocysteine  (cytosol)
   Genes: ERR2221272.contigs.RAST.CDS.3701 and ERR2221272.contigs.RAST.CDS.3701

2. S-ribosylhomocysteine cleavage enzyme, EC 4.4.1.21
   S-Ribosyl-L-homocysteine => 4,5-dihydroxy-2,3-pentanedione + L-homocysteine  (cytosol)
   Genes: ERR2221272.contigs.RAST.CDS.3700

3. O-Acetyl-L-homoserine acetate-lyase, EC 2.5.1.49
   O-Acetyl-L-homoserine + Reduced thioredoxin + thiosulfate(2-) <=> Acetate + H+ + L-homocysteine + Sulfite + Oxidized thioredoxin  (cytosol)
   Genes: ERR2221272.contigs.RAST.CDS.2784 or ERR2221272.contigs.RAST.CDS.4337

4. cysteine synthase (Thiosulfate), EC 2.5.1.47
   O-Acetyl-L-serine + Reduced thioredoxin + thiosulfate(2-) <=> Acetate + L-cysteine + H+ + Sulfite + Oxidized thioredoxin  (cytosol)
   Genes: ERR2221272.contigs.RAST.CDS.1878

5. Cysteine Desulfhydrase, EC 4.4.1.1
   L-cysteine + H2O => Hydrogen sulfide + Ammonium + Pyruvate  (cytosol)
   Genes: ERR2221272.contigs.RAST.CDS.3347 or ERR2221272.contigs.RAST.CDS.1497

6. O-acetylhomoserine (thiol)-lyase, EC 2.5.1.49
   O-Acetyl-L-homoserine + Hydrogen sulfide => Acetate + H+ + L-homocysteine  (cytosol)
   Genes: ERR2221272.contigs.RAST.CDS.2784 or ERR2221272.contigs.RAST.CDS.4337

7. 5-MethyltetrahydrofolateL-homocysteine S-methyltransferase, EC 2.1.1.13
   5-Methyltetrahydrofolate + L-homocysteine <=> H+ + L-methionine + 5,6,7,8-Tetrahydrofolate  (cytosol)
   Genes: (ERR2221272.contigs.RAST.CDS.3482 or ERR2221272.contigs.RAST.CDS.698) or ERR2221272.contigs.RAST.CDS.2832

8. Methionine Adenosyltransferase, EC 2.5.1.6
   ATP + H2O + L-methionine => S-Adenosyl-L-methionine + phosphate + Diphosphate  (cytosol)
   Genes: ERR2221272.contigs.RAST.CDS.1342

9. L-methionine-S-oxide reductase, reversible, EC 1.8.4.13, 1.8.4.14
   L-Methionine Sulfoxide + Reduced thioredoxin <=> H2O + L-methionine + Oxidized thioredoxin  (cytosol)
   Genes: ERR2221272.contigs.RAST.CDS.978

10. cysteine synthase, EC 2.5.1.47
   O-Acetyl-L-serine + Hydrogen sulfide => Acetate + L-cysteine + H+  (cytosol)
   Genes: ERR2221272.contigs.RAST.CDS.1878

11. O-succinylhomoserine lyase (H2S), irreversible, EC 4.2.99.9
   Hydrogen sulfide + O-Succinyl-L-homoserine => H+ + L-homocysteine + Succinate  (cytosol)
   Genes: ERR2221272.contigs.RAST.CDS.2784 or ERR2221272.contigs.RAST.CDS.4337

12. cystathionine b-lyase, EC 4.4.1.8
   L-cystathionine + H2O => L-homocysteine + Ammonium + Pyruvate  (cytosol)
   Genes: ERR2221272.contigs.RAST.CDS.1497 or ERR2221272.contigs.RAST.CDS.3347

13. homoserine O-succinyltransferase, EC 2.3.1.46
   L-homoserine + Succinyl-CoA => CoA + O-Succinyl-L-homoserine  (cytosol)
   Genes: ERR2221272.contigs.RAST.CDS.2395

14. Serine acetyltransferase (EC 2.3.1.30)
   Acetyl-CoA + L-serine => O-Acetyl-L-serine + CoA  (cytosol)
   Genes: ERR2221272.contigs.RAST.CDS.4068

15. L-Serine Ammonia-Lyase Ec:4.3.1.17
   L-serine => Ammonium + Pyruvate  (cytosol)
   Genes: ERR2221272.contigs.RAST.CDS.137 and ERR2221272.contigs.RAST.CDS.137

Genes: ERR2221272.contigs.RAST.CDS.3701, ERR2221272.contigs.RAST.CDS.2784, ERR2221272.contigs.RAST.CDS.4337, ERR2221272.contigs.RAST.CDS.3347, ERR2221272.contigs.RAST.CDS.1497, ERR2221272.contigs.RAST.CDS.1878, ERR2221272.contigs.RAST.CDS.2395, ERR2221272.contigs.RAST.CDS.1342, ERR2221272.contigs.RAST.CDS.978, ERR2221272.contigs.RAST.CDS.3482, ERR2221272.contigs.RAST.CDS.698, ERR2221272.contigs.RAST.CDS.2832, ERR2221272.contigs.RAST.CDS.3700, ERR2221272.contigs.RAST.CDS.4068, ERR2221272.contigs.RAST.CDS.137